Inositol phosphate metabolism in Helicobacter pylori GAMchJs114i
Subsystem of AGORA2 Helicobacter pylori GAMchJs114i, a genome-scale metabolic model of Helicobacter pylori GAMchJs114i, version 2.01. It holds 3 reactions and 4 genes.
Reactions are grouped by the subsystem they have in other AGORA2 strains.

1. Inositol-1, 4, 5-Trisphosphate 3-Kinase
   ATP + 1D-myo-inositol 1,4,5-trisphosphate(6-) => ADP + H+ + 1D-myo-inositol 1,3,4,5-tetrakisphosphate(8-)  (cytoplasm)
   Genes: WP_001973459.1 or HMPREF1432_RS06965

2. myo-Inositol-hexakisphosphate 6-phosphohydrolase
   H2O + myo-inositol hexakisphosphate(12-) <=> myo-inositol 1,3,4,5,6-pentakisphosphate(10-) + phosphate  (cytoplasm)
   Genes: HMPREF1432_RS07870

3. ATP:1-phosphatidyl-1D-myo-inositol-4-phosphate 5-phosphotransferase
   ATP + 1-phosphatidyl-1D-myo-inositol 4-phosphate(3-) <=> ADP + H+ + phosphatidylinositol 4,5-bisphosphate  (cytoplasm)
   Genes: WP_001924385.1

Genes: WP_001973459.1, HMPREF1432_RS06965, HMPREF1432_RS07870, WP_001924385.1